Oxidative Phosphorylation in Geoalkalibacter subterraneus
Subsystem of KBase model GCF_000827125.1, a genome-scale metabolic model of Geoalkalibacter subterraneus. It holds 11 reactions and 20 genes.
The model file names no subsystems; reactions are grouped by the subsystem or pathway that their identifiers have in BiGG, VMH, KEGG or MetaCyc, so a group may be only a fragment of its pathway.

1. hydrogenase (ubiquinone-8: 2 protons), EC 1.18.99.1
   2 H+ [cytosol] + H2 [cytosol] + Ubiquinone-8 [cytosol] => 2 H+ [extracellular space] + Ubiquinol-8 [cytosol]
   Genes: GSUB_RS15850 or (GSUB_RS00290 and GSUB_RS15550 and GSUB_RS00265 and GSUB_RS00270)

2. succinate dehyrdogenase
   FADH2 + Ubiquinone-8 => FAD + H+ + Ubiquinol-8  (cytosol)
   Genes: GSUB_RS04110 and GSUB_RS04105

3. quinone reductase, EC 1.6.5.2, 1.6.5.3
   NADH + H+ + 2-Demethylmenaquinone 8 => NAD + 2-Demethylmenaquinol 8  (cytosol)
   Genes: GSUB_RS03495 and GSUB_RS07430

4. formate dehydrogenase (quinone-8: 2 protons), EC 1.2.2.1
   Formate [cytosol] + 3 H+ [cytosol] + Ubiquinone-8 [cytosol] => CO2 [cytosol] + 2 H+ [extracellular space] + Ubiquinol-8 [cytosol]
   Genes: GSUB_RS12900 and GSUB_RS12905 and GSUB_RS12910

5. Nitrate reductase (Ubiquinol-8), EC 1.7.99.4
   2 H+ [cytosol] + Nitrate [cytosol] + Ubiquinol-8 [cytosol] => H2O [cytosol] + 2 H+ [extracellular space] + Nitrite [cytosol] + Ubiquinone-8 [cytosol]
   Genes: GSUB_RS01665 or (GSUB_RS01650 and GSUB_RS01655)

6. Nitrate reductase (Menaquinol-8)
   2 H+ [cytosol] + Nitrate [cytosol] + Menaquinol 8 [cytosol] <=> H2O [cytosol] + 2 H+ [extracellular space] + Nitrite [cytosol] + Menaquinone 8 [cytosol]
   Genes: GSUB_RS01665

7. NADH dehydrogenase (menaquinone-8 & 0 protons), EC 1.6.5.3
   NADH + H+ + Menaquinone 8 => NAD + Menaquinol 8  (cytosol)
   Genes: GSUB_RS03495 and GSUB_RS07430

8. cytochrome oxidase bd (menaquinol-8: 2 protons)
   0.5 O2 [cytosol] + 2 H+ [cytosol] + Menaquinol 8 [cytosol] => H2O [cytosol] + 2 H+ [extracellular space] + Menaquinone 8 [cytosol]
   Genes: GSUB_RS15550 or (GSUB_RS03785 and GSUB_RS05160) or GSUB_RS15555 or GSUB_RS04115

9. glycerol-3-phosphate dehydrogenase (menaquinone-8), EC 1.1.99.5
   Glycerol-3-phosphate + Menaquinone 8 => Glycerone-phosphate + Menaquinol 8  (cytosol)
   Genes: GSUB_RS14565

10. Hydrogenase (menaquinone8: 2 protons), EC 1.18.99.1
   2 H+ [cytosol] + H2 [cytosol] + Menaquinone 8 [cytosol] => 2 H+ [extracellular space] + Menaquinol 8 [cytosol]
   Genes: GSUB_RS15850

11. Hydrogenase (Demethylmenaquinone-8: 2 protons), EC 1.18.99.1
   2 H+ [cytosol] + H2 [cytosol] + 2-Demethylmenaquinone 8 [cytosol] => 2 H+ [extracellular space] + 2-Demethylmenaquinol 8 [cytosol]
   Genes: GSUB_RS15850

Genes: GSUB_RS15850, GSUB_RS00290, GSUB_RS15550, GSUB_RS00265, GSUB_RS00270, GSUB_RS04110, GSUB_RS04105, GSUB_RS03495, GSUB_RS07430, GSUB_RS12900, GSUB_RS12905, GSUB_RS12910, GSUB_RS14565, GSUB_RS01665, GSUB_RS01650, GSUB_RS01655, GSUB_RS03785, GSUB_RS05160, GSUB_RS15555, GSUB_RS04115